Citric Acid Cycle in an organism or community that the file does not name
Subsystem of bin16.mdl (vicru93/Community-scale-metabolic-modelling-in-AD), a genome-scale metabolic model of an organism or community that the file does not name. It holds 3 reactions and 10 genes.
The model file names no subsystems; reactions are grouped by the subsystem or pathway that their identifiers have in BiGG, VMH, KEGG or MetaCyc, so a group may be only a fragment of its pathway.

reaction | equation | compartment | EC | gene rule | PMID
fumarate reductase | Fumarate + Menaquinol 8 <-> Succinate + Menaquinone 8 | cytosol | 1.3.99.1 | (bin16_IDBA_re-assembly_contigs.fa_assembly.RAST.CDS.352_mRNA and bin16_IDBA_re-assembly_contigs.fa_assembly.RAST.CDS.352) or (bin16_IDBA_re-assembly_contigs.fa_assembly.RAST.CDS.1171_mRNA and bin16_IDBA_re-assembly_contigs.fa_assembly.RAST.CDS.1171 and bin16_IDBA_re-assembly_contigs.fa_assembly.RAST.CDS.875 and bin16_IDBA_re-assembly_contigs.fa_assembly.RAST.CDS.875_mRNA) | -
fumarate reductase | Fumarate + 2-Demethylmenaquinol 8 <-> Succinate + 2-Demethylmenaquinone 8 | cytosol | 1.3.99.1 | (bin16_IDBA_re-assembly_contigs.fa_assembly.RAST.CDS.352_mRNA and bin16_IDBA_re-assembly_contigs.fa_assembly.RAST.CDS.352) or (bin16_IDBA_re-assembly_contigs.fa_assembly.RAST.CDS.1171_mRNA and bin16_IDBA_re-assembly_contigs.fa_assembly.RAST.CDS.1171 and bin16_IDBA_re-assembly_contigs.fa_assembly.RAST.CDS.875 and bin16_IDBA_re-assembly_contigs.fa_assembly.RAST.CDS.875_mRNA) | -
citrate oxaloacetate-lyase (forming acetate from the pro-S carboxymethyl group of citrate) | Citrate -> Acetate + Oxaloacetate | cytosol | 4.1.3.6 | bin16_IDBA_re-assembly_contigs.fa_assembly.RAST.CDS.442_mRNA and bin16_IDBA_re-assembly_contigs.fa_assembly.RAST.CDS.441_mRNA and bin16_IDBA_re-assembly_contigs.fa_assembly.RAST.CDS.441 and bin16_IDBA_re-assembly_contigs.fa_assembly.RAST.CDS.442 | -

Genes: bin16_IDBA_re-assembly_contigs.fa_assembly.RAST.CDS.352_mRNA, bin16_IDBA_re-assembly_contigs.fa_assembly.RAST.CDS.352, bin16_IDBA_re-assembly_contigs.fa_assembly.RAST.CDS.1171_mRNA, bin16_IDBA_re-assembly_contigs.fa_assembly.RAST.CDS.1171, bin16_IDBA_re-assembly_contigs.fa_assembly.RAST.CDS.875, bin16_IDBA_re-assembly_contigs.fa_assembly.RAST.CDS.875_mRNA, bin16_IDBA_re-assembly_contigs.fa_assembly.RAST.CDS.442_mRNA, bin16_IDBA_re-assembly_contigs.fa_assembly.RAST.CDS.441_mRNA, bin16_IDBA_re-assembly_contigs.fa_assembly.RAST.CDS.441, bin16_IDBA_re-assembly_contigs.fa_assembly.RAST.CDS.442